Purine synthesis in Escherichia coli MS 85 1
Subsystem of AGORA2 Escherichia coli MS 85 1, a genome-scale metabolic model of Escherichia coli MS 85 1, version 2.01. It holds 13 reactions and 14 genes.

reaction | equation | compartment | EC | gene rule | PMID
adenylsuccinate lyase | N6-(1,2-Dicarboxyethyl)-AMP ⇌ AMP + Fumarate | cytosol | 4.3.2.2 | (WP_000423742.1 or HMPREF9350_RS02055) or (HMPREF9350_RS02055 or WP_000423742.1) | -
adenylosuccinate lyase | (S)-2-[5-Amino-1-(5-phospho-D-ribosyl)imidazole-4-carboxamido]succinate ⇌ 5-Amino-1-(5-Phospho-D-ribosyl)imidazole-4-carboxamide + Fumarate | cytosol | 4.3.2.2 | (HMPREF9350_RS02055 or WP_000423742.1) or (WP_000423742.1 or HMPREF9350_RS02055) | -
Phosphoribosylaminoimidazolecarboxamide Formyltransferase | 10-Formyltetrahydrofolate + 5-Amino-1-(5-Phospho-D-ribosyl)imidazole-4-carboxamide ⇌ 5-Formamido-1-(5-phospho-D-ribosyl)imidazole-4-carboxamide + 5,6,7,8-Tetrahydrofolate | cytosol | 2.1.2.3 | 679202.3.4963_12.peg | -
IMP Cyclohydrolase | H2O + IMP ⇌ 5-Formamido-1-(5-phospho-D-ribosyl)imidazole-4-carboxamide | cytosol | 2.1.2.3, 3.5.4.10 | 679202.3.4963_12.peg | -
Glutamine Phosphoribosyldiphosphate Amidotransferase | L-glutamine + H2O + 5-Phospho-alpha-D-ribose 1-diphosphate → L-glutamate + Diphosphate + 5-Phospho-beta-D-ribosylamine | cytosol | 2.4.2.14 | 679202.3.2736.peg | -
phosphoribosylglycinamide synthetase | ATP + Glycine + 5-Phospho-beta-D-ribosylamine → ADP + N1-(5-Phospho-D-ribosyl)glycinamide + H+ + phosphate | cytosol | 6.3.4.13 | 679202.3.4964.peg | -
phosphoribosylglycinamide formyltransferase, irreversible | 10-Formyltetrahydrofolate + N1-(5-Phospho-D-ribosyl)glycinamide → N2-Formyl-N1-(5-phospho-D-ribosyl)glycinamide + H+ + 5,6,7,8-Tetrahydrofolate | cytosol | 2.1.2.2 | 679202.3.1535_3.peg or 679202.3.566_4.peg | -
Phosphoribosylformylglycinamidine Synthase | ATP + N2-Formyl-N1-(5-phospho-D-ribosyl)glycinamide + L-glutamine + H2O → ADP + 2-(Formamido)-N1-(5-phospho-D-ribosyl)acetamidine + L-glutamate + H+ + phosphate | cytosol | 6.3.5.3 | 679202.3.1598_5_6.peg or 679202.3.1598_5_6.peg | -
phosphoribosylaminoimidazole synthase | ATP + 2-(Formamido)-N1-(5-phospho-D-ribosyl)acetamidine → ADP + 5-amino-1-(5-phospho-D-ribosyl)imidazole + 2 H+ + phosphate | cytosol | 6.3.3.1 | 679202.3.1534_8.peg | -
Phosphoribosylaminoimidazole carboxylase | 5-amino-1-(5-phospho-D-ribosyl)imidazole + ATP + Bicarbonate → 5-amino-1-(5-phospho-D-ribosyl)imidazole-4-carboxylate + ADP + H+ + phosphate | cytosol | 4.1.1.21 | 679202.3.1843_9.peg | -
phosphoribosylaminoimidazolesuccinocarboxamide synthase | 5-amino-1-(5-phospho-D-ribosyl)imidazole-4-carboxylate + L-aspartate + ATP → (S)-2-[5-Amino-1-(5-phospho-D-ribosyl)imidazole-4-carboxamido]succinate + ADP + H+ + phosphate | cytosol | 6.3.2.6 | 679202.3.1507_10.peg | -
GAR transformylase-T | ATP + Formate + N1-(5-Phospho-D-ribosyl)glycinamide → ADP + N2-Formyl-N1-(5-phospho-D-ribosyl)glycinamide + H+ + phosphate | cytosol | 2.1.2.- | WP_000173475.1 or HMPREF9350_RS23085 | -
Insosine Kinase | ATP + Inosine → ADP + H+ + IMP | cytosol | 2.7.1.73 | HMPREF9350_RS17260 | -

Genes: WP_000423742.1, HMPREF9350_RS02055, 679202.3.4963_12.peg, 679202.3.1843_9.peg, 679202.3.1535_3.peg, 679202.3.566_4.peg, WP_000173475.1, HMPREF9350_RS23085, 679202.3.2736.peg, HMPREF9350_RS17260, 679202.3.4964.peg, 679202.3.1534_8.peg, 679202.3.1507_10.peg, 679202.3.1598_5_6.peg